vanillin and vanillate degradation I in an organism or community that the file does not name
Subsystem of GCA_013393365.1 (dienerlab/2026_strain_course), a genome-scale metabolic model of an organism or community that the file does not name. It holds 3 reactions and 1 gene.

reaction | equation | compartment | EC | gene rule | PMID
rxn03969_c0: vanillin:NAD oxidoreductase | H2O + NAD + Vanillin → 2 H+ + NADH + Vanillate | cytosol | 1.2.1.67 | AP022321_1_1345 | -
rxn10902_c0: G6PDH1 | NAD + D-glucose-6-phosphate → H+ + NADH + 6-phospho-D-glucono-1-5-lactone | cytosol | 1.2.1.67 | - | -
rxn12681_c0: Vanillin: NAD oxidoreductase (34dhbald) | H2O + NAD + Protocatechualdehyde ⇌ H+ + NADH + Protocatechuate | cytosol | 1.2.1.67 | AP022321_1_1345 | -